KBase model GCF_000010145.1: genome-scale metabolic model of Limosilactobacillus fermentum IFO 3956

The model has 984 reactions, 955 metabolites and 546 genes. Metabolites by compartment: cytosol 880, extracellular space 75.
The model file names no subsystems; reactions are grouped by the subsystem or pathway that their identifiers have in BiGG, VMH, KEGG or MetaCyc, so a group may be only a fragment of its pathway.

Subsystems (reactions, genes):
- Reactions with no subsystem: 225, 162
- Glycerophospholipid metabolism: 85, 9
- Exchange and demand reactions: 76, 0
- Pyrimidine metabolism: 48, 35
- Purine metabolism: 42, 43
- Transport: 38, 31
- Transport, Inner Membrane: 27, 26
- Fatty acid biosynthesis: 26, 10
- Porphyrin and chlorophyll metabolism: 18, 4
- Glycolysis / Gluconeogenesis: 17, 29
- Glycine, serine and threonine metabolism: 17, 16
- Phenylalanine, tyrosine and tryptophan biosynthesis: 16, 5
- Arginine and proline metabolism: 15, 15
- Cysteine and methionine metabolism: 14, 12
- Pentose phosphate pathway: 13, 17
- Fatty acid elongation: 12, 2
- Ubiquinone and other terpenoid-quinone biosynthesis: 12, 9
- Folate biosynthesis: 11, 6
- Pantothenate and CoA biosynthesis: 11, 7
- Histidine metabolism: 10, 13
- Terpenoid backbone biosynthesis: 10, 8
- Lysine biosynthesis: 9, 5
- Riboflavin metabolism: 9, 6
- Vitamin B6 metabolism: 9, 5
- Alanine, aspartate and glutamate metabolism: 9, 12
- Galactose metabolism: 9, 6
- Inorganic Ion Transport and Metabolism: 8, 11
- Oxidative Phosphorylation: 8, 12
- Pentose and glucuronate interconversions: 8, 8
- Thiamine metabolism: 8, 8
- Valine, leucine and isoleucine degradation: 8, 4
- Amino sugar and nucleotide sugar metabolism: 8, 7
- Nicotinate and nicotinamide metabolism: 8, 6
- Peptidoglycan biosynthesis: 7, 4
- One carbon pool by folate: 7, 4
- Glyoxylate and dicarboxylate metabolism: 7, 2
- Streptomycin biosynthesis: 6, 7
- Alternate Carbon Metabolism: 6, 5
- Starch and sucrose metabolism: 5, 3
- Valine, leucine and isoleucine biosynthesis: 5, 3
- Citrate cycle (TCA cycle): 4, 1
- Phenylalanine metabolism: 4, 5
- Glycerolipid metabolism: 4, 8
- Glutathione metabolism: 3, 6
- Benzoate degradation: 3, 4
- Pyruvate metabolism: 3, 10
- Propanoate metabolism: 3, 2
- D-Glutamine and D-glutamate metabolism: 3, 3
- Cofactor and Prosthetic Group Biosynthesis: 3, 2
- Valine, leucine, and isoleucine metabolism: 3, 1
- Taurine and hypotaurine metabolism: 2, 2
- Transport, Vacuolar: 2, 1
- Inositol phosphate metabolism: 2, 1
- Fatty Acid Degradation: 2, 2
- Transport, Outer Membrane Porin: 2, 2
- Butanoate metabolism: 2, 1
- superpathway of chorismate metabolism: 2, 1
- Citric Acid Cycle: 2, 1
- Carbon fixation in photosynthetic organisms: 2, 2
- D-Alanine metabolism: 2, 1
- Transport, extracellular: 2, 1
- aerobic respiration I (cytochrome c): 2, 2
- beta-Alanine metabolism: 2, 0
- S-adenosyl-L-methionine cycle I: 1, 1
- (aminomethyl)phosphonate degradation: 1, 1
- Methionine Metabolism: 1, 1
- Cysteine Metabolism: 1, 1
- Lipopolysaccharide Biosynthesis / Recycling: 1, 1
- Purine and Pyrimidine Biosynthesis: 1, 1
- glycerol degradation I: 1, 1
- Teichoic acid biosynthesis: 1, 1
- superpathway of phospholipid biosynthesis I (bacteria): 1, 2
- Peptidoglycan Metabolism: 1, 1
- Aminobenzoate degradation: 1, 1
- Synthesis and degradation of ketone bodies: 1, 1
- 1,3-propanediol biosynthesis (engineered): 1, 1
- Lipoic acid metabolism: 1, 3
- Lysine degradation: 1, 0
- Nitrogen metabolism: 1, 1
- rubber biosynthesis: 1, 1
- heterolactic fermentation: 1, 1
- ATP biosynthesis: 1, 5
- superpathway of methylglyoxal degradation: 1, 5
- ophiobolin F biosynthesis: 1, 1
- Quinone Biosynthesis: 1, 1
- L-methionine salvage from L-homocysteine: 1, 1
- Methionine and cysteine metabolism: 1, 1
- Carbon fixation pathways in prokaryotes: 1, 1
- Channel-type facilitator: 1, 2
- Styrene degradation: 1, 1
- Nucleotide Metabolism: 1, 1
- superpathway of histidine, purine, and pyrimidine biosynthesis: 1, 1
- Tryptophan metabolism: 1, 1
- pentose phosphate pathway (oxidative branch) I: 1, 1
- Transport, periplasmatic: 1, 1
- Toluene degradation: 1, 0
- Fatty acid synthesis: 1, 0
- superpathway of branched chain amino acid biosynthesis: 1, 0
- poly(ribitol phosphate) wall teichoic acid biosynthesis I (B. subtilis): 1, 0
- L-lysine biosynthesis I: 1, 0
- enterobacterial common antigen biosynthesis: 1, 0

Biomass reaction GramPositiveBiomass auto biomass: 41.2914 ATP + 0.00793966 NAD + 0.00793966 NADP + 0.00793966 CoA + 0.00793966 FAD + 0.00793966 Pyridoxal phosphate + 0.00793966 S-Adenosyl-L-methionine + 0.261005 L-Glutamate + 0.00793966 Heme + 0.00793966 Mn2+ + 0.409331 Glycine + 0.00793966 Zn2+ + 0.267561 L-Alanine + 0.0424026 GTP + 0.323695 L-Lysine + 0.148326 L-Aspartate + 0.00793966 GSH + 0.00793966 Sulfate + 0.193398 L-Arginine + 0.0261242 CTP + 0.261005 L-Glutamine + 0.216753 L-Serine + 0.00793966 TPP + 0.00793966 Cu2+ + 0.113498 L-Methionine + 0.0282247 UTP + 0.00793966 Ca2+ + 0.0544956 L-Tryptophan + 0.176189 L-Phenylalanine + 41.257 H+ + 0.11104 L-Tyrosine + 0.056954 L-Cysteine + 0.00793966 Tetrahydrofolate + 0.00793966 Cl- + 0.34746 L-Leucine + 0.0130334 dATP + 0.00793966 Putrescine + 0.0819482 L-Histidine + 0.161028 L-Proline + 0.148326 L-Asparagine + 0.00793966 Co2+ + 0.307716 L-Valine + 0.186842 L-Threonine + 0.00793966 Calomide + 0.00793966 10-Formyltetrahydrofolate + 0.00793966 K+ + 0.00793966 Riboflavin + 0.0138396 dGTP + 0.00793966 Mg + 0.00793966 Spermidine + 0.270429 L-Isoleucine + 0.00793966 5-Methyltetrahydrofolate + 0.0138396 dCTP + 0.0130334 TTP + 0.00793966 Siroheme + 0.00180606 Bactoprenyl diphosphate + 0.00793966 Fe2+ + 0.00793966 fe3 + 0.00180606 tcam + 0.00793966 ACP + 0.00793966 2-Demethylmenaquinone 8 + 0.00793966 Menaquinone 8 + 0.00858713 phosphatidylethanolamine dioctadecanoyl + 0.00858713 Phosphatidylglycerol dioctadecanoyl + 0.00793966 Ubiquinone-8 + 0.00180606 Peptidoglycan polymer (n subunits) + 0.00180606 glycerol teichoic acid (n=45), linked, unsubstituted + 0.00180606 glycerol teichoic acid (n=45), linked, D-ala substituted + 0.00180606 glycerol teichoic acid (n=45), linked, glucose substituted + 0.00858713 Diisoheptadecanoylphosphatidylethanolamine + 0.00858713 Dianteisoheptadecanoylphosphatidylethanolamine + 0.00858713 Diisoheptadecanoylphosphatidylglycerol + 0.00858713 Dianteisoheptadecanoylphosphatidylglycerol + 0.00180606 Stearoyllipoteichoic acid (n=24), linked, unsubstituted + 0.00180606 Isoheptadecanoyllipoteichoic acid (n=24), linked, unsubstituted + 0.00180606 Anteisoheptadecanoyllipoteichoic acid (n=24), linked, unsubstituted + 0.00180606 Stearoyllipoteichoic acid (n=24), linked, glucose substituted + 0.00180606 Isoheptadecanoyllipoteichoic acid (n=24), linked, glucose substituted + 0.00180606 Anteisoheptadecanoyllipoteichoic acid (n=24), linked, glucose substituted + 0.00180606 Stearoyllipoteichoic acid (n=24), linked, N-acetyl-D-glucosamine + 0.00180606 Isoheptadecanoyllipoteichoic acid (n=24), linked, N-acetyl-D-glucosamine + 0.00180606 Anteisoheptadecanoyllipoteichoic acid (n=24), linked, N-acetyl-D-glucosamine + 0.00180606 Stearoyllipoteichoic acid (n=24), linked, D-alanine substituted + 0.00180606 Isoheptadecanoyllipoteichoic acid (n=24), linked, D-alanine substituted + 0.00180606 Anteisoheptadecanoyllipoteichoic acid (n=24), linked, D-alanine substituted + 0.00858713 Stearoylcardiolipin (B. subtilis) + 0.00858713 Isoheptadecanoylcardiolipin (B. subtilis) + 0.00858713 Anteisoheptadecanoylcardiolipin (B. subtilis) + Protein biosynthesis + DNA replication + RNA transcription => 45.354 H2O + 41.257 ADP + 41.2491 Phosphate + 0.184892 PPi + 0.00793966 Dimethylbenzimidazole + 0.00793966 Cobinamide + Biomass + 0.00793966 apo-ACP + 0.00722423 Peptidoglycan polymer (n-1 subunits)